AGORA2 Salmonella enterica subsp enterica serovar Enteritidis str 543463 22 17: Pentose phosphate pathway
Organism: Salmonella enterica subsp enterica serovar Enteritidis str 543463 22 17
28 reactions and 30 genes.

- 5-Dehydro-D-gluconate + H+ + NADPH ⇌ D-gluconate + NADP+ in the cytosol. 5-dehydro-D-gluconate reductase (EC 1.1.1.69), encoded by SEEE2217_RS43430 or SEEE2217_RS31000.
- ATP + D-gluconate → 6-Phospho-D-gluconate + ADP + H+ in the cytosol. gluconokinase (EC 2.7.1.12), encoded by SEEE2217_RS30990 or SEEE2217_RS45595.
- 6-Phospho-D-gluconate → 2-Dehydro-3-deoxy-D-gluconate 6-phosphate + H2O in the cytosol. 6-phosphogluconate dehydratase (EC 4.2.1.12), encoded by 984215.3.4715_2.peg.
- 2-Dehydro-3-deoxy-D-gluconate 6-phosphate → Glyceraldehyde 3-phosphate + Pyruvate in the cytosol. 2-dehydro-3-deoxy-phosphogluconate aldolase (EC 4.1.2.14), no gene assigned.
- Glyceraldehyde 3-phosphate + Sedoheptulose 7-phosphate ⇌ D-Erythrose 4-phosphate + D-Fructose 6-phosphate in the cytosol. Transaldolase (EC 2.2.1.2), encoded by 984215.3.1067_41.peg or 984215.3.1737_41.peg.
- Sedoheptulose 1,7-bisphosphate ⇌ Dihydroxyacetone phosphate + D-Erythrose 4-phosphate in the cytosol. Sedoheptulose 1,7-bisphosphate D-glyceraldehyde-3-phosphate-lyase (EC 4.1.2.13), encoded by SEEE2217_RS35915 or SEEE2217_RS30370.
- D-Erythrose 4-phosphate + D-xylulose 5-phosphate(2-) ⇌ D-Fructose 6-phosphate + Glyceraldehyde 3-phosphate in the cytosol. Transketolase (EC 2.2.1.1), encoded by 984215.3.1738_42.peg or 984215.3.2449_42.peg or 984215.3.557_43.peg or 984215.3.558_44.peg.
- alpha-D-Ribose 5-phosphate + D-xylulose 5-phosphate(2-) ⇌ Glyceraldehyde 3-phosphate + Sedoheptulose 7-phosphate in the cytosol. Transketolase (EC 2.2.1.1), encoded by 984215.3.1738_42.peg or 984215.3.2449_42.peg or 984215.3.557_43.peg or 984215.3.558_44.peg.
- ATP + Sedoheptulose 7-phosphate → ADP + H+ + Sedoheptulose 1,7-bisphosphate in the cytosol. ATPSedoheptulose 7-phosphate 1-phosphotransferase (EC 2.7.1.11), encoded by SEEE2217_RS34535.
- 6-Phospho-D-gluconate + NADP+ → CO2 + NADPH + D-ribulose 5-phosphate(2-) in the cytosol. Phosphogluconate Dehydrogenase (EC 1.1.1.351, 1.1.1.44), encoded by 984215.3.1295_18.peg.
- D-ribulose 5-phosphate(2-) ⇌ D-xylulose 5-phosphate(2-) in the cytosol. Ribulose 5-Phosphate 3-Epimerase (EC 5.1.3.1), encoded by SEEE2217_RS34450 or SEEE2217_RS45880.
- alpha-D-Ribose 5-phosphate ⇌ D-ribulose 5-phosphate(2-) in the cytosol. Ribose-5-Phosphate Isomerase (EC 5.3.1.6), encoded by SEEE2217_RS35890.
- ATP + 2-deoxy-D-ribose → 2-deoxy-D-ribose 5-phosphate(2-) + ADP + H+ in the cytosol. Deoxyribokinase (EC 2.7.1.15), encoded by SEEE2217_RS37315 or SEEE2217_RS44400.
- 2-deoxy-D-ribose 5-phosphate(2-) → Acetaldehyde + Glyceraldehyde 3-phosphate in the cytosol. Deoxyribose-Phosphate Aldolase (EC 4.1.2.4), no gene assigned.
- 2-Deoxy-D-ribose 1-phosphate ⇌ 2-deoxy-D-ribose 5-phosphate(2-) in the cytosol. 2-Deoxy-D-Ribose 1-Phosphate 1, 5-Phosphomutase Ec:5.4.2.7, encoded by SEEE2217_RS29490.
- D-Glucose 6-phosphate + NADP+ → 6-phospho-D-glucono-1,5-lactone + H+ + NADPH in the cytosol. glucose 6-phosphate dehydrogenase, encoded by SEEE2217_RS46365.
- 6-phospho-D-glucono-1,5-lactone + H2O → 6-Phospho-D-gluconate + H+ in the cytosol. 6-Phosphogluconolactonase (EC 3.1.1.31), encoded by 984215.3.3103_32.peg.
- D-glucose [periplasm] + H2O [periplasm] + Ubiquinone-8 [cytosol] → D-gluconate [periplasm] + H+ [periplasm] + Ubiquinol-8 [cytosol]. Glucose dehydrogenase (ubiquinone-8 as acceptor), periplasmatic, no gene assigned.
- beta D-glucose + Menaquinone 8 ⇌ Gluconolactone + Menaquinol 8 in the cytosol. beta-D-Glucose:quinone 1-oxoreductase (menaquinone), encoded by 984215.3.3015_17.peg or 984215.3.3297_17.peg.
- beta D-glucose + Ubiquinone-8 → Gluconolactone + Ubiquinol-8 in the cytosol. beta-D-Glucose:quinone 1-oxoreductase (ubiquinone), irreversible, encoded by 984215.3.3015_17.peg or 984215.3.3297_17.peg.
- 5-Dehydro-D-gluconate + H+ + NADH ⇌ L-Idonate + NAD+ in the cytosol. L-idonate 5-dehydrogenase (EC 1.1.1.264), encoded by SEEE2217_RS43440 or SEEE2217_RS30995.
- 5-Dehydro-D-gluconate + H+ + NADPH → L-Idonate + NADP+ in the cytosol. L-indonate 5-dehydrogenase (NADP) (EC 1.1.1.264), encoded by SEEE2217_RS43440 or SEEE2217_RS30995.
- alpha-D-Ribose 1-phosphate ⇌ alpha-D-Ribose 5-phosphate in the cytosol. Phosphopentomutase (EC 5.4.2.-, 5.4.2.2, 5.4.2.7), encoded by SEEE2217_RS29490.
- ATP + alpha-D-Ribose 5-phosphate ⇌ AMP + H+ + 5-Phospho-alpha-D-ribose 1-diphosphate in the cytosol. Phosphoribosylpyrophosphate Synthetase (EC 2.7.6.1), encoded by SEEE2217_RS42070.
- ATP + D-ribose → ADP + H+ + alpha-D-Ribose 5-phosphate in the cytosol. Ribokinase (EC 2.7.1.15), encoded by SEEE2217_RS44400 or SEEE2217_RS37315.
- ATP + D-ribulose → ADP + H+ + D-ribulose 5-phosphate(2-) in the cytosol. D-Ribulokinase (EC 2.7.1.47), encoded by SEEE2217_RS41815.
- ATP + L-Ribulose → ADP + H+ + L-Ribulose 5-phosphate in the cytosol. L-ribulokinase (L-ribulose) (EC 2.7.1.16), encoded by SEEE2217_RS41815.
- ATP + D-xylulose → ADP + H+ + D-xylulose 5-phosphate(2-) in the cytosol. Xylulokinase (EC 2.7.1.17), encoded by SEEE2217_RS45000.